AGORA2 Escherichia coli PA35: Arginine and proline metabolism
Organism: Escherichia coli PA35
36 reactions and 36 genes.

- 5-Deoxyadenosine + H2O => 5-deoxyribose + Adenine in the cytosol. 5-deoxyadenosine nuclosidase, no gene assigned.
- trans-Aconitate + S-Adenosyl-L-methionine => E-3-carboxy-2-pentenedioate 6-methyl ester + S-Adenosyl-L-homocysteine in the cytosol. Trans-aconitate methyltransferase (EC 2.1.1.144), encoded by BC24_RS14035.
- N(2)-acetyl-L-ornithine + 2-Oxoglutarate <=> 2-acetamido-5-oxopentanoate + L-glutamate in the cytosol. acetylornithine transaminase (EC 2.6.1.11), encoded by 1051352.3.5068_7.peg.
- ATP + L-glutamate => ADP + L-Glutamate 5-phosphate in the cytosol. glutamate 5-kinase (EC 2.7.2.11), encoded by 1051352.3.712.peg.
- L-Glutamate 5-phosphate + H+ + NADPH <=> L-Glutamate 5-semialdehyde + NADP+ + phosphate in the cytosol. Glutamate-5-semialdehyde dehydrogenase, reversible (EC 1.2.1.41), encoded by BC24_RS21240.
- N(2)-acetyl-L-ornithine + L-glutamate <=> N-acetyl-L-glutamate(2-) + Ornithine in the cytosol. ornithine transacetylase (EC 2.3.1.35), encoded by 1051352.3.5067.peg.
- N-acetyl-L-glutamate(2-) + ATP => N-acetyl-L-gamma-glutamyl phosphate(3-) + ADP in the cytosol. acetylglutamate kinase (EC 2.7.2.8), encoded by BC24_RS01510.
- S-Adenosyl-L-methionine + H+ => S-Adenosylmethioninamine + CO2 in the cytosol. Adenosylmethionine Decarboxylase (EC 4.1.1.50), encoded by BC24_RS21975.
- Allophanate + H2O + 3 H+ => 2 CO2 + 2 Ammonium in the cytosol. allophanate hydrolase (EC 3.5.1.54), encoded by BC24_RS19040 and BC24_RS19035.
- 4-Guanidinobutanamide + H2O => 4-Guanidinobutanoate + Ammonium in the cytosol. amidase (EC 3.5.1.4), encoded by BC24_RS21360.
- H2O + 2-Phenylacetamide => Ammonium + phenylacetate in the cytosol. amidase (EC 3.5.1.4), encoded by BC24_RS21360.
- Acetamide + H2O => Acetate + Ammonium in the cytosol. amidase (EC 3.5.1.4), encoded by BC24_RS21360.
- Acrylamide + H2O => acrylate + Ammonium in the cytosol. amidase (EC 3.5.1.4), encoded by BC24_RS21360.
- L-arginine + H+ => agmatinium(2+) + CO2 in the cytosol. arginine decarboxylase (EC 4.1.1.19), encoded by BC24_RS00450 or BC24_RS00220.
- agmatinium(2+) + H2O => Putrescine + Urea in the cytosol. agmatinase (EC 3.5.3.11), encoded by BC24_RS00210.
- 2-Oxoglutarate + Putrescine => 4-Aminobutanal + L-glutamate in the cytosol. Putrescine Transaminase (EC 2.6.1.29), encoded by BC24_RS05825.
- H2O + 2 H+ + Urea => CO2 + 2 Ammonium in the cytosol. urease (EC 3.5.1.5), encoded by (BC24_RS16915 and BC24_RS16925 and BC24_RS16920) or (BC24_RS16910 and BC24_RS16900 and BC24_RS16905 and BC24_RS16930).
- L-arginine + Succinyl-CoA => CoA + H+ + N2-Succinyl-L-arginine in the cytosol. Arginine succinyltransferase (EC 2.3.1.109), encoded by BC24_RS12860.
- 2 H2O + 2 H+ + N2-Succinyl-L-arginine => CO2 + 2 Ammonium + N2-Succinyl-L-ornithine in the cytosol. Succinylarginine dihydrolase (EC 2.6.1.69), encoded by BC24_RS12870.
- 2-Oxoglutarate + N2-Succinyl-L-ornithine => L-glutamate + N2-Succinyl-L-glutamate 5-semialdehyde in the cytosol. Succinylornithine transaminase (EC 2.6.1.81), encoded by BC24_RS12855.
- H2O + NAD+ + N2-Succinyl-L-glutamate 5-semialdehyde => 2 H+ + NADH + N2-Succinyl-L-glutamate in the cytosol. Succinylglutamic semialdehyde dehydrogenase (EC 1.2.1.71), encoded by BC24_RS12865.
- H2O + N2-Succinyl-L-glutamate => L-glutamate + Succinate in the cytosol. Succinylglutamate desuccinylase (EC 3.5.1.96), encoded by BC24_RS12875.
- ATP + CO2 + Ammonium => ADP + Carbamoyl phosphate + 2 H+ in the cytosol. Carbamate kinase, encoded by BC24_RS19815 or BC24_RS20825.
- 2-Oxoglutarate + erythro-4-hydroxy-L-glutamate(1-) => 4-hydroxy-2-oxoglutarate(2-) + L-glutamate in the cytosol. L-Erythro-4-Hydroxyglutamate:2-Oxoglutarate Aminotransferase (EC 2.6.1.1), encoded by BC24_RS17775.
- 4-hydroxy-2-oxoglutarate(2-) <=> glyoxylate + Pyruvate in the cytosol. 2-dehydro-3-deoxy-phosphogluconate aldolase (EC 4.1.2.14), encoded by BC24_RS12295 and BC24_RS12295.
- gamma-glutamyl-gamma-butyraldehyde + H2O + NADP+ <=> gamma-glutamyl-gamma aminobutyric acid + 2 H+ + NADPH in the cytosol. gamma-glutamyl-gamma aminobutyric acid dehydrogenase (EC 1.2.1.-), encoded by BC24_RS14875.
- gamma-glutamyl-gamma-butyraldehyde + H2O + NAD+ <=> gamma-glutamyl-gamma aminobutyric acid + 2 H+ + NADH in the cytosol. Gamma-glutamyl-gamma aminobutyric acid dehydrogenase, NAD (EC 1.2.1.-), encoded by BC24_RS14875.
- 5-Methylthioadenosine + H2O => 5-Methylthio-D-ribose + Adenine in the cytosol. methylthioadenosine nucleosidase (EC 3.2.2.16), encoded by BC24_RS21785 and BC24_RS21785.
- NADP+ + L-proline <=> 1-Pyrroline-5-carboxylate + 2 H+ + NADPH in the cytosol. L-ProlineNADP+ 5-oxidoreductase (EC 1.5.1.2), encoded by BC24_RS20515.
- NAD+ + L-proline => 1-Pyrroline-5-carboxylate + 2 H+ + NADH in the cytosol. L-ProlineNAD+ 5-Oxidoreductase (EC 1.5.1.2, 1.5.99.8), encoded by BC24_RS20515.
- FAD + L-proline => 1-Pyrroline-5-carboxylate + FADH2 + H+ in the cytosol. Proline Dehydrogenase (EC 1.5.-.-, 1.5.99.8), encoded by BC24_RS17170.
- trans-4-hydroxy-L-proline + FAD <=> L-1-Pyrroline-3-hydroxy-5-carboxylate + FADH2 + H+ in the cytosol. Proline dehydrogenase (trans-4-Hydroxy-L-proline) (EC 1.5.99.8), encoded by BC24_RS17170.
- Glutathionylspermidine + H2O => Reduced glutathione + Spermidine in the cytosol. Glutathionylspermidine amidase (EC 3.5.1.78), encoded by BC24_RS06220.
- ATP + Reduced glutathione + Spermidine => ADP + Glutathionylspermidine + H+ + phosphate in the cytosol. Glutathionylspermidine synthetase (EC 6.3.1.8), encoded by BC24_RS06220.
- Acetyl-CoA + Spermidine => N(1)-acetylspermidinium(2+) + CoA + H+ in the cytosol. Spermidine acetyltransferase (EC 2.3.1.57), encoded by BC24_RS13660.
- Acetyl-CoA + Spermidine => CoA + H+ + N(8)-acetylspermidinium(2+) in the cytosol. Spermidine acetyltransferase (N8) (EC 2.3.1.57, 2.6.1.29), encoded by BC24_RS13660.

Genes: BC24_RS01510, BC24_RS14035, 1051352.3.5068_7.peg, BC24_RS21975, BC24_RS00210, BC24_RS19040, BC24_RS19035, BC24_RS21360, BC24_RS00450, BC24_RS00220, BC24_RS12860, BC24_RS19815, BC24_RS20825, BC24_RS12295, BC24_RS17775, BC24_RS21240, BC24_RS14875, 1051352.3.712.peg, BC24_RS06220, BC24_RS21785, 1051352.3.5067.peg, BC24_RS20515, BC24_RS17170, BC24_RS05825, BC24_RS12870, BC24_RS12875, BC24_RS12865, BC24_RS12855, BC24_RS13660, BC24_RS16915, BC24_RS16925, BC24_RS16920, BC24_RS16910, BC24_RS16900, BC24_RS16905, BC24_RS16930